One subsystem of AGORA2 Streptococcus mutans TCI 242, a genome-scale metabolic model of Streptococcus mutans TCI 242, version 2.01: 5 reactions and 13 genes.

reaction | equation | compartment | EC | gene rule | PMID
3, 4-Dihydroxyphenylethyleneglycol:NAD+ Oxidoreductase | 3,4-Dihydroxymandelaldehyde + H+ + NADH ⇌ 3,4-Dihydroxyphenylethyleneglycol + NAD+ | cytosol | 1.1.1.1 | KAM_RS0100655 or KAM_RS0108350 | -
prephenate dehydrogenase | NAD+ + Prephenate → 3-(4-hydroxyphenyl)pyruvate + CO2 + NADH | cytosol | 1.3.1.12 | KAM_RS0103470 or WP_002261935.1 | -
Tyrosine Transaminase | 2-Oxoglutarate + L-tyrosine ⇌ 3-(4-hydroxyphenyl)pyruvate + L-glutamate | cytosol | 2.6.1.1, 2.6.1.5, 2.6.1.57, 2.6.1.9 | (KAM_RS0103620 or KAM_RS0102840 or KAM_RS0105940 or WP_002310343.1) or KAM_RS0100140 or (unknown gene and (KAM_RS0105750 or WP_002263171.1)) | -
PrephenateNADP+ oxidoreductase(decarboxylating) | NADP+ + Prephenate → 3-(4-hydroxyphenyl)pyruvate + CO2 + NADPH | cytosol | 1.3.1.13 | WP_002261935.1 or KAM_RS0103470 | -
ATP:[protein]-L-tyrosine O-phosphotransferase (receptor-type) | ATP + H+ + Protein tyrosine ⇌ Protein Tyrosine Phosphate + ADP | cytosol | - | WP_002262959.1 or WP_002263236.1 | -

Genes: KAM_RS0100655, KAM_RS0108350, KAM_RS0103470, WP_002261935.1, WP_002262959.1, WP_002263236.1, KAM_RS0103620, KAM_RS0102840, KAM_RS0105940, WP_002310343.1, KAM_RS0100140, KAM_RS0105750, WP_002263171.1

Subsystem: Tyrosine metabolism